Aminosugar metabolism in Escherichia coli TW10828
Subsystem of AGORA2 Escherichia coli TW10828, a genome-scale metabolic model of Escherichia coli TW10828, version 2.01. It holds 13 reactions and 12 genes.

reaction | equation | compartment | EC | gene rule | PMID
ACNML: N-Acetylneuraminate lyase | N-acetylneuraminate → N-acetyl-D-mannosamine + Pyruvate | cytosol | 4.1.3.3 | TW10828_RS0102655 | -
AMANK: N-Acetyl-D-Mannosamine Kinase | N-acetyl-D-mannosamine + ATP → N-acetyl-D-mannosamine 6-phosphate(2-) + ADP + H+ | cytosol | 2.7.1.60 | TW10828_RS0102640 | -
AMANAPEr: N-acetylmannosamine 6-phosphate epimerase | N-acetyl-D-mannosamine 6-phosphate(2-) ⇌ N-acetyl-D-glucosamine 6-phosphate(2-) | cytosol | 5.1.3.9 | TW10828_RS0102645 | -
AGDC: N-Acetylglucosamine-6-Phosphate Deacetylase | N-acetyl-D-glucosamine 6-phosphate(2-) + H2O → Acetate + D-Glucosamine 6-phosphate | cytosol | 3.5.1.25 | TW10828_RS0119215 | -
G6PDA: Glucosamine-6-Phosphate Deaminase | D-Glucosamine 6-phosphate + H2O → D-Fructose 6-phosphate + Ammonium | cytosol | 3.5.99.6 | TW10828_RS0119210 | -
GF6PTA: Glutamine-Fructose-6-Phosphate Transaminase | D-Fructose 6-phosphate + L-glutamine → D-Glucosamine 6-phosphate + L-glutamate | cytosol | 2.6.1.16 | 913089.3.1572.peg | -
UAG2EMA: UDP-N-acetyl-D-glucosamine 2-epimerase (Hydrolysis) | H2O + UDP-N-acetyl-alpha-D-glucosamine(2-) ⇌ N-acetyl-D-mannosamine + H+ + UDP | cytosol | 3.2.1.183, 5.1.3.14, 5.1.3.7 | TW10828_RS0108260 | -
UAGDP: UDP-N-Acetylglucosamine Diphosphorylase | N-Acetyl-D-glucosamine 1-phosphate + H+ + UTP → Diphosphate + UDP-N-acetyl-alpha-D-glucosamine(2-) | cytosol | 2.7.7.23 | 913089.3.1573_5_4.peg | -
UAG2E: UDP-N-acetylglucosamine 2-epimerase | UDP-N-acetyl-alpha-D-glucosamine(2-) ⇌ UDP-N-acetyl-D-mannosamine | cytosol | 5.1.3.14 | TW10828_RS0108260 | -
UACMAMO: UDP-N-acetyl-D-mannosamine oxidoreductase | H2O + 2 NAD+ + UDP-N-acetyl-D-mannosamine → 3 H+ + 2 NADH + UDP-N-acetyl-D-mannosaminouronate | cytosol | 1.1.1.336 | TW10828_RS0108265 | -
UAG4E: UDP-N-Acetylglucosamine 4-Epimerase | UDP-N-acetyl-alpha-D-glucosamine(2-) ⇌ UDP-N-acetyl-D-galactosamine(2-) | cytosol | 5.1.3.7 | TW10828_RS0112685 or TW10828_RS0112685 | -
UAGAAT: UDP-N-acetylglucosamine acyltransferase | (R)-3-Hydroxytetradecanoyl-[acyl-carrier protein] + UDP-N-acetyl-alpha-D-glucosamine(2-) ⇌ acyl carrier protein + UDP-3-O-(3-hydroxytetradecanoyl)-N-acetylglucosamine | cytosol | 2.3.1.129 | TW10828_RS0115405 | -
UAGCVT_r: UDP-N-acetylglucosamine 1-carboxyvinyltransferase (EC 2.5.1.7) | Phosphoenolpyruvate + UDP-N-acetyl-alpha-D-glucosamine(2-) ⇌ phosphate + UDP-N-acetyl-3-O-(1-carboxyvinyl)-D-glucosamine | cytosol | 2.5.1.7 | TW10828_RS0102495 | -

Genes: TW10828_RS0102655, TW10828_RS0119215, TW10828_RS0102645, TW10828_RS0102640, TW10828_RS0119210, 913089.3.1572.peg, TW10828_RS0108265, TW10828_RS0108260, TW10828_RS0112685, TW10828_RS0115405, TW10828_RS0102495, 913089.3.1573_5_4.peg